# Cardiolipin Biosynthesis CL(20:3(11Z,14Z,17Z)/16:0/16:1(9Z)/22:6(4Z,7Z,10Z,13Z,16Z,19Z)) (SMP0312450)

Organism: Mus musculus
Category: Metabolite Pathway / Metabolic

## Description
Cardiolipin (CL) is an important component of the inner mitochondrial membrane where it constitutes about 20% of the total lipid composition. It is essential for the optimal function of numerous enzymes that are involved in mitochondrial energy metabolism (Wikipedia). Cardiolipin biosynthesis occurs mainly in the mitochondria, but there also exists an alternative synthesis route for CDP-diacylglycerol that takes place in the endoplasmic reticulum. This second route may supplement this pathway. All membrane-localized enzymes are coloured dark green in the image. First, dihydroxyacetone phosphate (or glycerone phosphate) from glycolysis is used by the cytosolic enzyme glycerol-3-phosphate dehydrogenase [NAD(+)] to synthesize sn-glycerol 3-phosphate. Second, the mitochondrial outer membrane enzyme glycerol-3-phosphate acyltransferase esterifies an acyl-group to the sn-1 position of sn-glycerol 3-phosphate to form 1-acyl-sn-glycerol 3-phosphate (lysophosphatidic acid or LPA). Third, the enzyme 1-acyl-sn-glycerol-3-phosphate acyltransferase converts LPA into phosphatidic acid (PA or 1,2-diacyl-sn-glycerol 3-phosphate) by esterifying an acyl-group to the sn-2 position of the glycerol backbone. PA is then transferred to the inner mitochondrial membrane to continue cardiolipin synthesis. Fourth, magnesium-dependent phosphatidate cytidylyltransferase catalyzes the conversion of PA into CDP-diacylglycerol. Fifth, CDP-diacylglycerol--glycerol-3-phosphate 3-phosphatidyltransferase synthesizes phosphatidylglycerophosphate (PGP). Sixth, phosphatidylglycerophosphatase and protein-tyrosine phosphatase dephosphorylates PGP to form phosphatidylglycerol (PG). Last, cardiolipin synthase catalyzes the synthesis of cardiolipin by transferring a phosphatidyl group from a second CDP-diacylglycerol to PG. It requires a divalent metal cation cofactor.

## Reactions among these elements
1. Dihydroxyacetone phosphate + NADH => Glycerol 3-phosphate + NAD; catalyst: Glycerol-3-phosphate dehydrogenase [NAD(+)], cytoplasmic (Gpd1)

## Proteins
Glycerol-3-phosphate dehydrogenase [NAD(+)], cytoplasmic (Gpd1, P13707); Glycerol-3-phosphate dehydrogenase [NAD(+)], cytoplasmic (Gpd1, Q5DTS5); 1-Acyl-sn-glycerol-3-phosphate acyltransferase epsilon (Agpat5, Q9D1E8); 1-acyl-sn-glycerol-3-phosphate acyltransferase epsilon (Agpat5, Q8CGN6); Phosphatidate cytidylyltransferase 2 (Cds2, Q99L43); Phosphatidate cytidylyltransferase 2 (Cds2, Q6NSU1); CDP-diacylglycerol--glycerol-3-phosphate 3-phosphatidyltransferase, mitochondrial (Pgs1, Q8BHF7); CDP-diacylglycerol--glycerol-3-phosphate 3-phosphatidyltransferase, mitochondrial (Pgs1, Q8R4R7); Phosphatidylglycerophosphatase and protein-tyrosine phosphatase 1 (Ptpmt1, Q66GT5); Phosphatidylglycerophosphatase and protein-tyrosine phosphatase 1 (Ptpmt1, Q9D622); Glycerol-3-phosphate acyltransferase; Cardiolipin synthase

## Genes in the diagram
Gpam, Crls1

## Metabolites
CDP-DG(16:1(9Z)/22:6(4Z,7Z,10Z,13Z,16Z,19Z)); Coenzyme A; Cytidine monophosphate; Cytidine triphosphate; Dihydroxyacetone phosphate; Eicosatrienoyl-CoA; Glycerol 3-phosphate; Hydrogen Ion; NAD; NADH; PG(16:0/16:0); Phosphate; Pyrophosphate; Water

## References
PMID 3027100, PMID 3755721, PMID 3015943, PMID 1721057, PMID 16682971, PMID 16141072